Path2Models BMID000000140453: Chlorocyclohexane and chlorobenzene degradation
Organism: Methanosarcina mazei (strain ATCC BAA-159 / DSM 3647 / Goe1 / Go1 / JCM 11833 / OCM 88)
7 reactions and 3 genes.
The model assigns no subsystems; reactions are grouped by the KEGG pathway of their KEGG reaction, so a group may be only a fragment of its pathway. Arrows are two-way because the pipeline did not curate directions.

1. 4-carboxymethylenebut-2-en-4-olide lactonohydrolase, EC 3.1.1.45
   H2O + trans-dienelactone <=> H(+) + maleylacetate  (intracellular)
   Genes: MM_RS12575 or MetaCyc_GCK2_2484_MONOMER

2. 4-Carboxymethylenebut-2-en-4-olide lactonohydrolase, EC 3.1.1.45
   H2O + 4-carboxylatomethylenebut-2-en-4-olide <=> H(+) + maleylacetate  (intracellular)
   Genes: MM_RS12575 or MetaCyc_GCK2_2484_MONOMER

3. 4-carboxymethylenebut-2-en-4-olide lactonohydrolase, EC 3.1.1.45
   H2O + 2,5-dichloro-trans-dienelactone <=> H(+) + 2,5-dichloro-4-oxohex-2-enedioate(2-)  (intracellular)
   Genes: MM_RS12575

4. R05511, EC 3.1.1.45
   H2O + cis-2-chloro-4-carboxylatomethylenebut-2-en-1,4-olide <=> H(+) + 2-chloromaleylacetate  (intracellular)
   Genes: MM_RS12575

5. Protoanemonin lactonohydrolase, EC 3.1.1.45
   H2O + protoanemonin <=> H(+) + cis-Acetylacrylate  (intracellular)
   Genes: MM_RS12575

6. 2,3,5-trichlorodienelactone lactonohydrolase, EC 3.1.1.45
   H2O + 2,3,5-Trichlorodienelactone <=> H(+) + 2,3,5-trichloromaleylacetic acid  (intracellular)
   Genes: MM_RS12575

7. Chloroacetic acid halidohydrolase, EC 3.8.1.10, 3.8.1.2, 3.8.1.3, 3.8.1.9
   H(+) + glycolate + Cl(-) <=> chloroacetate + H2O  (intracellular)
   Genes: MetaCyc_GCK2_1422_MONOMER